Cardiolipin Biosynthesis CL(13:0/i-13:0/20:0/a-25:0) (SMP0197127)

Organism: Homo sapiens
Category: Metabolic

Description:
Cardiolipin (CL) is an important component of the inner mitochondrial membrane where it constitutes about 20% of the total lipid composition. It is essential for the optimal function of numerous enzymes that are involved in mitochondrial energy metabolism (Wikipedia). Cardiolipin biosynthesis occurs mainly in the mitochondria, but there also exists an alternative synthesis route for CDP-diacylglycerol that takes place in the endoplasmic reticulum. This second route may supplement this pathway. All membrane-localized enzymes are coloured dark green in the image. First, dihydroxyacetone phosphate (or glycerone phosphate) from glycolysis is used by the cytosolic enzyme glycerol-3-phosphate dehydrogenase [NAD(+)] to synthesize sn-glycerol 3-phosphate. Second, the mitochondrial outer membrane enzyme glycerol-3-phosphate acyltransferase esterifies an acyl-group to the sn-1 position of sn-glycerol 3-phosphate to form 1-acyl-sn-glycerol 3-phosphate (lysophosphatidic acid or LPA). Third, the enzyme 1-acyl-sn-glycerol-3-phosphate acyltransferase converts LPA into phosphatidic acid (PA or 1,2-diacyl-sn-glycerol 3-phosphate) by esterifying an acyl-group to the sn-2 position of the glycerol backbone. PA is then transferred to the inner mitochondrial membrane to continue cardiolipin synthesis. Fourth, magnesium-dependent phosphatidate cytidylyltransferase catalyzes the conversion of PA into CDP-diacylglycerol. Fifth, CDP-diacylglycerol--glycerol-3-phosphate 3-phosphatidyltransferase synthesizes phosphatidylglycerophosphate (PGP). Sixth, phosphatidylglycerophosphatase and protein-tyrosine phosphatase dephosphorylates PGP to form phosphatidylglycerol (PG). Last, cardiolipin synthase catalyzes the synthesis of cardiolipin by transferring a phosphatidyl group from a second CDP-diacylglycerol to PG. It requires a divalent metal cation cofactor.

References:
PMID 16678169, PMID 21173190, PMID 22409430, PMID 18238778, PMID 16460752, PMID 24549054, PMID 7772607, PMID 14702039, PMID 17974005